One subsystem of model_modified (SysBioChalmers/EnzymeConstrained_humanModels), a genome-scale metabolic model of Homo sapiens: 10 reactions and 3 genes.

reaction | equation | compartment | EC | gene rule | PMID
3- (4-Hydroxyphenyl-)Lactate Formation | 4-hydroxyphenylpyruvate + H+ + NADH → NAD+ + 4-hydroxyphenyllactate | mitochondria | 1.1.1.222, 1.1.1.237 | - | 11583838, 12232327
4-Hydroxycinnamate Formation | 4-hydroxyphenyllactate → H2O + 4-coumarate | mitochondria | 4.2.1.- | - | 11583838, 12232327
P-Coumaroyl Coenzyme A Formation | ATP + CoA + 4-coumarate → AMP + PPi + 4-coumaroyl-CoA | mitochondria | 6.2.1.12 | - | 11583838, 12232327
4-Hydroxybenzoyl Coenzyme A Formation | CoA + H2O + NAD+ + 4-coumaroyl-CoA → acetyl-CoA + H+ + NADH + 4-hydroxybenzoyl-CoA | mitochondria | - | - | 11583838, 12232327
4-Hydroxybenzoate Formation | H2O + 4-hydroxybenzoyl-CoA → 4-hydroxybenzoate + CoA + H+ | mitochondria | 3.1.2.23 | - | 11583838, 12232327
Hydroxylation of 3-Decaprenyl-4-Hydroxybenzoate (NADH) | 3-decaprenyl-4-hydroxybenzoate + H+ + NADH + O2 → 3,4-dihydroxy-5-all-trans-decaprenylbenzoate + H2O + NAD+ | mitochondria | - | - | 11051212
Ubiquinone Biosynthesis Monooxgenase Coq6 | 2-methoxy-6-(all-trans-decaprenyl)phenol + O2 → H2O + 2-Decaprenyl-6-Methoxy-1,4-Benzoquinone | mitochondria | - | COQ6 | 11051212, 1965190, 7380842
Ubiquinone Biosynthesis Methyltransferase Coq5 | SAM + 2-Decaprenyl-6-Methoxy-1,4-Benzoquinone → H+ + SAH + 2-Decaprenyl-6-Methoxy-3-Methyl-1,4-Benzoquinone | mitochondria | - | - | 10777520, 1965190, 7380842
Ubiquinone Biosynthesis Coq7 | H+ + NADPH + O2 + 2-Decaprenyl-6-Methoxy-3-Methyl-1,4-Benzoquinone → H2O + NADP+ + 2-Decaprenyl-5-Hydroxy-6-Methoxy-3-Methyl-1,4-Benzoquinone | mitochondria | 3.1.1.1 | COQ7 | 11051212, 1965190, 7380842
Methyltransferase Coq3 | SAM + 2-Decaprenyl-5-Hydroxy-6-Methoxy-3-Methyl-1,4-Benzoquinone → H+ + SAH + ubiquinone | mitochondria | - | COQ3 | 10777520, 11051212, 1965190, 7380842

Genes: COQ3, COQ6, COQ7

Subsystem: Ubiquinone synthesis